Glycine, serine, alanine, and threonine metabolism in Ruminococcaceae nov ERR1022483
Subsystem of AGORA2 Ruminococcaceae nov ERR1022483, a genome-scale metabolic model of Ruminococcaceae nov ERR1022483, version 2.01. It holds 10 reactions and 9 genes.

1. aspartate kinase, irreversible (ASPKi)
   L-aspartate + ATP → 4-Phospho-L-aspartate + ADP  (cytosol)
   Genes: ERR1022483.contigs.RAST.CDS.1613

2. aspartate-semialdehyde dehydrogenase (ASAD), EC 1.2.1.11
   L-Aspartate 4-semialdehyde + NADP+ + phosphate ⇌ 4-Phospho-L-aspartate + H+ + NADPH  (cytosol)
   Genes: ERR1022483.contigs.RAST.CDS.2597

3. Glycine Hydroxymethyltransferase, Reversible (GHMT2r), EC 2.1.2.1
   L-serine + 5,6,7,8-Tetrahydrofolate ⇌ Glycine + H2O + 5,10-Methylenetetrahydrofolate  (cytosol)
   Genes: ERR1022483.contigs.RAST.CDS.1119

4. homoserine dehydrogenase (NADH) (HSDx), EC 1.1.1.3
   L-homoserine + NAD+ ⇌ L-Aspartate 4-semialdehyde + H+ + NADH  (cytosol)
   Genes: ERR1022483.contigs.RAST.CDS.1612

5. homoserine dehydrogenase (NADPH) (HSDy), EC 1.1.1.3
   L-homoserine + NADP+ ⇌ L-Aspartate 4-semialdehyde + H+ + NADPH  (cytosol)
   Genes: ERR1022483.contigs.RAST.CDS.1612

6. 3-Phospho-D-glycerateNAD+ 2-oxidoreductase (PGCDr), EC 1.1.1.95
   3-Phospho-D-glycerate + NAD+ ⇌ 3-phosphonatooxypyruvate(3-) + H+ + NADH  (cytosol)
   Genes: ERR1022483.contigs.RAST.CDS.2358 or ERR1022483.contigs.RAST.CDS.691

7. Phosphoserine Transaminase (PSERT), EC 2.6.1.52
   3-phosphonatooxypyruvate(3-) + L-glutamate → 2-Oxoglutarate + O-Phospho-L-serine  (cytosol)
   Genes: ERR1022483.contigs.RAST.CDS.2359

8. Threonine Synthase (THRS), EC 4.2.3.1
   H2O + O-phosphonato-L-homoserine(2-) → phosphate + L-threonine  (cytosol)
   Genes: ERR1022483.contigs.RAST.CDS.1276

9. Threonine dehydrogenase (THRD2)
   H2O + NAD+ + L-threonine → Acetate + Glycine + 2 H+ + NADH  (cytosol)

10. L-Threonine Deaminase (THRD_L), EC 4.3.1.19
   L-threonine → 2-Oxobutanoate + Ammonium  (cytosol)
   Genes: ERR1022483.contigs.RAST.CDS.374

Genes: ERR1022483.contigs.RAST.CDS.2597, ERR1022483.contigs.RAST.CDS.1613, ERR1022483.contigs.RAST.CDS.1119, ERR1022483.contigs.RAST.CDS.1612, ERR1022483.contigs.RAST.CDS.2358, ERR1022483.contigs.RAST.CDS.691, ERR1022483.contigs.RAST.CDS.2359, ERR1022483.contigs.RAST.CDS.374, ERR1022483.contigs.RAST.CDS.1276